One subsystem of AGORA2 Staphylococcus aureus subsp aureus CIG1057, a genome-scale metabolic model of Staphylococcus aureus subsp aureus CIG1057, version 2.01: 3 reactions and 3 genes.

reaction | equation | compartment | EC | gene rule | PMID
L-arabinitol:NADP oxidoreductase | L-arabinitol + Nicotinamide adenine dinucleotide phosphate ⇌ L-arabinose + proton + Nicotinamide adenine dinucleotide phosphate - reduced | cytosol | 1.1.1.21 | SACIG1057_RS10495 or SACIG1057_RS14175 | -
L-ribulose-5-phosphate 3-epimerase | L-Ribulose 5-phosphate ⇌ L-Xylulose 5-phosphate | cytosol | 5.1.3.22, 5.-.-.- | 931432.3.1956_38.peg | -
UDPglucoseNAD+ oxidoreductase | Water + 2 Nicotinamide adenine dinucleotide + UDPglucose ⇌ 3 proton + 2 Nicotinamide adenine dinucleotide - reduced + UDP-D-glucuronate | cytosol | 1.1.1.22 | - | -

Genes: SACIG1057_RS10495, SACIG1057_RS14175, 931432.3.1956_38.peg

Subsystem: Pentose and glucuronate interconversions